Pyrimidine catabolism in Lactobacillus delbrueckii
Subsystem of Lactobacillus_delbrueckii_subsp_bulgaricus_ATCC_BAA_365 (opencobra/cobratoolbox), a genome-scale metabolic model of Lactobacillus delbrueckii. It holds 10 reactions and 5 genes.

reaction | equation | compartment | EC | gene rule | PMID
DCMPDA: dCMP deaminase | H2O + H+ + dCMP <-> Ammonium + dUMP | cytosol | 3.5.4.12 | 321956.5.peg.260 | -
NTD1: 5'-nucleotidase (dUMP) | H2O + dUMP -> phosphate + Deoxyuridine | cytosol | 3.1.3.5, 3.1.3.89 | 321956.5.peg.1102 | -
DUTPDP: dUTP diphosphatase | H2O + dUTP -> H+ + Diphosphate + dUMP | cytosol | 3.6.1.-, 3.6.1.23, 3.6.1.9 | 321956.5.peg.1384 | -
NTD2: 5'-nucleotidase (UMP) | H2O + UMP -> phosphate + Uridine | cytosol | 3.1.3.5 | 321956.5.peg.1102 | -
PYNP2r: pyrimidine-nucleoside phosphorylase (uracil) | phosphate + Uridine <-> uracil + alpha-D-Ribose 1-phosphate | cytosol | 2.4.2.2, 2.4.2.3 | 321956.5.peg.234 | -
NTD3: 5'-nucleotidase (dCMP) | H2O + dCMP -> phosphate + Deoxycytidine | cytosol | 3.1.3.5, 3.1.3.89 | 321956.5.peg.1102 | -
DCYTD: deoxycytidine deaminase | H2O + H+ + Deoxycytidine -> Ammonium + Deoxyuridine | cytosol | 3.5.4.5 | 321956.5.peg.1007 | -
NTD4: 5'-nucleotidase (CMP) | H2O + CMP -> phosphate + Cytidine | cytosol | 3.1.3.5, 3.1.3.91 | 321956.5.peg.1102 | -
CYTD: cytidine deaminase | H2O + H+ + Cytidine -> Ammonium + Uridine | cytosol | 3.5.4.5 | 321956.5.peg.1007 | -
NTD5: 5'-nucleotidase (dTMP) | H2O + dTMP -> phosphate + Thymidine | cytosol | 3.1.3.35, 3.1.3.5, 3.1.3.89 | 321956.5.peg.1102 | -

Genes: 321956.5.peg.1007, 321956.5.peg.260, 321956.5.peg.1384, 321956.5.peg.1102, 321956.5.peg.234